A KEGG organism pathway
Organism: Labrenzia sp. VG12 (Prokaryotes > Bacteria > Alphaproteobacteria > Labrenzia)
Genes are placed on KEGG's reference pathway by orthology. The organism may not use every step.

[Genes]
  CHH27_07800: preprotein translocase subunit SecY [K03076]
  CHH27_07970: preprotein translocase subunit SecE [K03073]
  CHH27_06365: preprotein translocase subunit SecG [K03075]
  secD (CHH27_05345): protein translocase subunit SecD [K03072]
  secF (CHH27_05350): protein translocase subunit SecF [K03074]
  yajC (CHH27_05340): preprotein translocase subunit YajC [K03210]
  CHH27_24530: membrane protein insertase YidC [K03217]
  CHH27_17250: preprotein translocase subunit SecA [K03070; EC 7.4.2.8]
  CHH27_19800: protein-export chaperone SecB [K03071]
  CHH27_19445: signal recognition particle protein [K03106; EC 3.6.5.4]
  ffs (CHH27_21740): signal recognition particle sRNA small type [K01983]
  CHH27_18985: signal recognition particle-docking protein FtsY [K03110]
  CHH27_05300: twin-arginine translocase TatA/TatE family subunit [K03116]
  tatB (CHH27_05305): twin-arginine translocase subunit TatB [K03117]
  tatC (CHH27_05310): twin-arginine translocase subunit TatC [K03118]
  lepB (CHH27_02065): signal peptidase I [K03100; EC 3.4.21.89]
  lepB (CHH27_02120): signal peptidase I [K03100; EC 3.4.21.89]
  CHH27_25410: signal peptidase II [K03101; EC 3.4.23.36]

Name of this pathway: Protein export - Labrenzia sp. VG12
KEGG pathway labr03060
Class: Genetic Information Processing > Folding, sorting and degradation
